Galactose metabolism in Lactiplantibacillus plantarum
Subsystem of Lactobacillus plantarum strain RI-048 (Tjmoutinho/Lactobacillus), a genome-scale metabolic model of Lactiplantibacillus plantarum. It holds 14 reactions and 20 genes.
The model file names no subsystems; reactions are grouped by the subsystem or pathway that their identifiers have in BiGG, VMH, KEGG or MetaCyc, so a group may be only a fragment of its pathway.

1. UTP:D-Tagatose 6-phosphate 1-phosphotransferase, EC 2.7.1.11
   UTP + D-Tagatose 6-phosphate ⇌ UDP + H+ + D-Tagatose 1,6-biphosphate  (cytosol)
   Genes: 1590_._358_._peg_._1140 or 1590_._358_._peg_._696

2. CTP:D-Tagatose 6-phosphate 1-phosphotransferase, EC 2.7.1.11
   CTP + D-Tagatose 6-phosphate ⇌ H+ + CDP + D-Tagatose 1,6-biphosphate  (cytosol)
   Genes: 1590_._358_._peg_._1140 or 1590_._358_._peg_._696

3. ATP:D-tagatose-6-phosphate 1-phosphotransferase, EC 2.7.1.11, 2.7.1.144, 2.7.1.56
   ATP + D-Tagatose 6-phosphate ⇌ ADP + H+ + D-Tagatose 1,6-biphosphate  (cytosol)
   Genes: 1590_._358_._peg_._843 or 1590_._358_._peg_._1236 or (1590_._358_._peg_._1140 or 1590_._358_._peg_._696) or 1590_._358_._peg_._1020

4. ITP:D-Tagatose 6-phosphate 1-phosphotransferase, EC 2.7.1.11
   ITP + D-Tagatose 6-phosphate ⇌ H+ + IDP + D-Tagatose 1,6-biphosphate  (cytosol)
   Genes: 1590_._358_._peg_._1140 or 1590_._358_._peg_._696

5. UDPglucose 4-epimerase, EC 5.1.3.2
   UDP-glucose ⇌ UDP-galactose  (cytosol)
   Genes: 1590_._358_._peg_._1019 or 1590_._358_._peg_._853 or 1590_._358_._peg_._98

6. UDP-D-galactopyranose furanomutase, EC 5.4.99.9
   UDP-galactose ⇌ UDP-D-galacto-1,4-furanose  (cytosol)
   Genes: 1590_._358_._peg_._1653 or 1590_._358_._peg_._1654

7. UTP:alpha-D-galactose-1-phosphate uridylyltransferase, EC 2.7.7.10
   UTP + D-Galactose 1-phosphate ⇌ PPi + UDP-galactose  (cytosol)
   Genes: 1590_._358_._peg_._1018 or 1590_._358_._peg_._1848

8. a-galactosidase (stachyose), EC 3.2.1.22
   H2O + Stachyose → Galactose + Melitose  (cytosol)
   Genes: 1590_._358_._peg_._1005 or 1590_._358_._peg_._1023 or 1590_._358_._peg_._464

9. melibiose galactohydrolase, EC 3.2.1.22
   H2O + Melibiose ⇌ D-Glucose + Galactose  (cytosol)
   Genes: 1590_._358_._peg_._1005 or 1590_._358_._peg_._1023 or 1590_._358_._peg_._464

10. ATP:D-galactose 1-phosphotransferase, EC 2.7.1.6
   ATP + Galactose ⇌ ADP + H+ + D-Galactose 1-phosphate  (cytosol)
   Genes: 1590_._358_._peg_._1020

11. Raffinose galactohydrolase, EC 3.2.1.22
   H2O + Melitose → Sucrose + Galactose  (cytosol)
   Genes: 1590_._358_._peg_._1005 or 1590_._358_._peg_._1023 or 1590_._358_._peg_._464

12. sucrose glucohydrolase, EC 3.2.1.10, 3.2.1.20, 3.2.1.48
   H2O + Sucrose → D-Glucose + D-Fructose  (cytosol)
   Genes: 1590_._358_._peg_._1230 or 1590_._358_._peg_._1233 or 1590_._358_._peg_._2309 or 1590_._358_._peg_._60

13. 2-dehydro-3-deoxy-D-galactonate-6-phosphate D-glyceraldehyde-3-phosphate-lyase (pyruvate-forming), EC 4.1.2.21, 4.1.2.55
   2-Dehydro-3-deoxy-D-galactonate 6-phosphate ⇌ Pyruvate + Glyceraldehyde3-phosphate  (cytosol)
   Genes: 1590_._358_._peg_._2734

14. rxn03838, EC 3.2.1.22
   H2O + Manninotriose → Galactose + Melibiose  (cytosol)
   Genes: 1590_._358_._peg_._1005 or 1590_._358_._peg_._1023 or 1590_._358_._peg_._464